Biotin metabolism - Chlamydia trachomatis L2b/Ams4
KEGG pathway ctls00780
Organism: Chlamydia trachomatis L2b/Ams4 (Prokaryotes > Bacteria > Chlamydiota > Chlamydia)
Derived from the reference map by orthology, which does not show that the pathway is active here.
Class: Metabolism > Metabolism of cofactors and vitamins

Pimeloyl-ACP biosynthesis, BioC-BioH pathway, malonyl-ACP => pimeloyl-ACP (module M00572, partly present)
(1) Malonyl-[acyl-carrier protein] => Malonyl-[acp] methyl ester. Reaction R09543. No gene is listed for this step.
(2) Malonyl-[acp] methyl ester => 3-Ketoglutaryl-[acp] methyl ester. Malonyl-[acp] methyl ester + Malonyl-[acyl-carrier protein] <=> 3-Ketoglutaryl-[acp] methyl ester + CO2 + Acyl-carrier protein (R10115, EC 2.3.1.179). Catalysed by 3-oxoacyl-[acyl-carrier-protein] synthase II: L2BAMS4_00818.
(3) 3-Ketoglutaryl-[acp] methyl ester => 3-Hydroxyglutaryl-[acp] methyl ester. 3-Ketoglutaryl-[acp] methyl ester + NADPH + H+ <=> 3-Hydroxyglutaryl-[acp] methyl ester + NADP+ (R10116, EC 1.1.1.100). Catalysed by 3-oxoacyl-[acyl-carrier protein] reductase: L2BAMS4_00243.
(4) 3-Hydroxyglutaryl-[acp] methyl ester => Enoylglutaryl-[acp] methyl ester. 3-Hydroxyglutaryl-[acp] methyl ester <=> Enoylglutaryl-[acp] methyl ester + H2O (R10117, EC 4.2.1.59). Catalysed by 3-hydroxyacyl-[acyl-carrier-protein] dehydratase: L2BAMS4_00559.
(5) Enoylglutaryl-[acp] methyl ester => Glutaryl-[acp] methyl ester. Enoylglutaryl-[acp] methyl ester + NADPH + H+ <=> Glutaryl-[acp] methyl ester + NADP+ (R10118, EC 1.3.1.10). Catalysed by enoyl-[acyl-carrier protein] reductase I: L2BAMS4_00105.
(6) Glutaryl-[acp] methyl ester => 3-Ketopimeloyl-[acp] methyl ester. Glutaryl-[acp] methyl ester + Malonyl-[acyl-carrier protein] <=> 3-Ketopimeloyl-[acp] methyl ester + CO2 + Acyl-carrier protein (R10119, EC 2.3.1.179). Catalysed by 3-oxoacyl-[acyl-carrier-protein] synthase II: L2BAMS4_00818.
(7) 3-Ketopimeloyl-[acp] methyl ester => 3-Hydroxypimeloyl-[acp] methyl ester. 3-Ketopimeloyl-[acp] methyl ester + NADPH + H+ <=> 3-Hydroxypimeloyl-[acp] methyl ester + NADP+ (R10120, EC 1.1.1.100). Catalysed by 3-oxoacyl-[acyl-carrier protein] reductase: L2BAMS4_00243.
(8) 3-Hydroxypimeloyl-[acp] methyl ester => Enoylpimeloyl-[acp] methyl ester. 3-Hydroxypimeloyl-[acp] methyl ester <=> Enoylpimeloyl-[acp] methyl ester + H2O (R10121, EC 4.2.1.59). Catalysed by 3-hydroxyacyl-[acyl-carrier-protein] dehydratase: L2BAMS4_00559.
(9) Enoylpimeloyl-[acp] methyl ester => Pimeloyl-[acyl-carrier protein] methyl ester. Enoylpimeloyl-[acp] methyl ester + NADPH + H+ <=> Pimeloyl-[acyl-carrier protein] methyl ester + NADP+ (R10122, EC 1.3.1.10). Catalysed by enoyl-[acyl-carrier protein] reductase I: L2BAMS4_00105.
(10) Pimeloyl-[acyl-carrier protein] methyl ester => Pimeloyl-[acyl-carrier protein]. Reaction R09725. No gene is listed for this step.

Further reactions
- Pimeloyl-[acyl-carrier protein] => 8-Amino-7-oxononanoate. Pimeloyl-[acyl-carrier protein] + L-Alanine <=> 8-Amino-7-oxononanoate + Acyl-carrier protein + CO2 (R10124, EC 2.3.1.47). Catalysed by 8-amino-7-oxononanoate synthase: L2BAMS4_00825.
- Pimeloyl-CoA => 8-Amino-7-oxononanoate. Pimeloyl-CoA + L-Alanine <=> 8-Amino-7-oxononanoate + CoA + CO2 (R03210, EC 2.3.1.47). Catalysed by 8-amino-7-oxononanoate synthase: L2BAMS4_00825.
- Biotin => Biotinyl-5'-AMP. ATP + Biotin <=> Diphosphate + Biotinyl-5'-AMP (R01074, EC 6.3.4.15). Catalysed by BirA family transcriptional regulator, biotin operon repressor / biotin---[acetyl-CoA-carboxylase] ligase: L2BAMS4_00765.
- Biotinyl-5'-AMP => Holo-[carboxylase]. Biotinyl-5'-AMP + Apo-[carboxylase] <=> AMP + Holo-[carboxylase] (R05145, EC 6.3.4.15). Catalysed by BirA family transcriptional regulator, biotin operon repressor / biotin---[acetyl-CoA-carboxylase] ligase: L2BAMS4_00765.
